NAD Metabolism in an organism or community that the file does not name
Subsystem of iCTH665 (maranasgroup/iCTH669), a genome-scale metabolic model of an organism or community that the file does not name. It holds 4 reactions and 5 genes.
The model file names no subsystems; reactions are grouped by the subsystem or pathway that their identifiers have in BiGG, VMH, KEGG or MetaCyc, so a group may be only a fragment of its pathway.

reaction | equation | compartment | EC | gene rule | PMID
NADS2: Nicotinate-mononucleotide adenylyltransferase | ATP_c + Deamido NAD c + L Glutamine c + H2O_c => AMP_c + L Glutamate c + H plus c + NAD_c + PPi_c | cytosol | 6.3.5.1 | GenBank_NAD+_synthetase_Clo1313_1901 | -
PNP: Purine nucleoside phosphorylase | Phosphate_c + N Ribosylnicotinamide c <=> H plus c + Nicotinamide_c + Ribose 1 phosphate c | cytosol | 2.4.2.1 | GenBank_protein_of_unknown_function_DUF152_Clo1313_1306 or GenBank_purine_nucleoside_phosphorylase_I,_inosine_and_guanosine__specific_Clo1313_1056 or GenBank_purine_nucleoside_phosphorylase_Clo1313_2341 | -
NP1: Nucleotide phosphatase | Nicotinate D ribonucleoside c + Phosphate_c <=> H plus c + Niacin_c + Ribose 1 phosphate c | cytosol | 2.4.2.1 | GenBank_protein_of_unknown_function_DUF152_Clo1313_1306 or GenBank_purine_nucleoside_phosphorylase_I,_inosine_and_guanosine__specific_Clo1313_1056 or GenBank_purine_nucleoside_phosphorylase_Clo1313_2341 | -
NICRNS: Nicotinate D-ribonucleotide synthase (ATP) | ATP_c + Nicotinate D ribonucleoside c => ADP_c + H plus c + Nicotinate ribonucleotide c | cytosol | 2.7.1.173 | GenBank_serine/threonine_protein_kinase_with_PASTA_sensors_Clo1313_1663 | -